A KEGG organism pathway
Organism: Rhodococcus sp. p52 (Prokaryotes > Bacteria > Actinomycetota > Rhodococcus)
The steps and any description are KEGG's general ones. This genome's genes are matched to them by orthology.
Only part of this genome's gene assignments is listed here.

Reactions:
- Succinate + Quinone => Fumarate + Hydroquinone. Quinone + Succinate <=> Hydroquinone + Fumarate (R02164, EC 1.3.5.1). Catalysed by succinate dehydrogenase flavoprotein subunit: IM25_19580, IM25_22330; succinate dehydrogenase iron-sulfur subunit: IM25_19575, IM25_22335; succinate dehydrogenase cytochrome b subunit: IM25_22320; succinate dehydrogenase membrane anchor subunit: IM25_22325.
- Ubiquinone + NADH + H+ => Ubiquinol + NAD+. Ubiquinone + NADH + H+ + 4 H+ <=> Ubiquinol + NAD+ + 4 H+ (R11945, EC 7.1.1.2). Catalysed by NADH-quinone oxidoreductase subunit A: IM25_19280; NADH-quinone oxidoreductase subunit B: IM25_19275; NADH-quinone oxidoreductase subunit C: IM25_19270; NADH-quinone oxidoreductase subunit D: IM25_19265; NADH-quinone oxidoreductase subunit F: IM25_19260; NADH-quinone oxidoreductase subunit G: IM25_19255; NADH-quinone oxidoreductase subunit H: IM25_19250; NADH-quinone oxidoreductase subunit I: IM25_19245; NADH-quinone oxidoreductase subunit J: IM25_19240; NADH-quinone oxidoreductase subunit K: IM25_19235; NADH-quinone oxidoreductase subunit L: IM25_19230; NADH-quinone oxidoreductase subunit M: IM25_19225; NADH-quinone oxidoreductase subunit N: IM25_19220.

Other genes on the map:
- IM25_09690: cytochrome BD ubiquinol oxidase subunit I [K00425; EC 7.1.1.7]
- IM25_09695: cytochrome d ubiquinol oxidase subunit II [K00426; EC 7.1.1.7]
- IM25_20665: RNA degradosome polyphosphate kinase [K00937; EC 2.7.4.1]
- IM25_08515: inorganic pyrophosphatase [K01507; EC 3.6.1.1]
- IM25_13915: ATP synthase F0 subunit A [K02108]
- IM25_13920: ATP synthase F0 subunit C [K02110]
- IM25_13935: F0F1 ATP synthase subunit alpha [K02111; EC 7.1.2.2, 7.2.2.1]
- IM25_13945: F0F1 ATP synthase subunit beta [K02112; EC 7.1.2.2, 7.2.2.1]
- IM25_13940: F0F1 ATP synthase subunit gamma [K02115]
- IM25_16590: protoheme IX farnesyltransferase [K02257; EC 2.5.1.141]
- IM25_16605: hypothetical protein [K02259; EC 1.17.99.9]
- IM25_12845: cytochrome c oxidase subunit I [K02274; EC 7.1.1.9]
- IM25_20985: cytochrome c oxidase subunit I [K02274; EC 7.1.1.9]
- IM25_20010: cytochrome C oxidase subunit II [K02275; EC 7.1.1.9]
- IM25_19975: cytochrome B [K02276; EC 7.1.1.9]
- IM25_04800: pyridine nucleotide-disulfide oxidoreductase [K03885; EC 1.6.5.9]
- IM25_11205: dehydrogenase [K03885; EC 1.6.5.9]
- IM25_18565: NADH dehydrogenase [K03885; EC 1.6.5.9]
- IM25_19980: cytochrome C [K03889; EC 7.1.1.8]
- IM25_19985: menaquinol-cytochrome C reductase [K03890; EC 7.1.1.8]
- IM25_19990: menaquinol-cytochrome C reductase [K03891; EC 7.1.1.8]
- IM25_20520: polyphosphate kinase 2 [K22468; EC 2.7.4.34]
- IM25_20005: cytochrome C oxidase subunit IV [K27109; EC 7.1.1.9]

The pathway described above: Oxidative phosphorylation - Rhodococcus sp. p52
KEGG pathway rhq00190
Class: Metabolism > Energy metabolism

Modules complete in this genome:
- Succinate dehydrogenase, prokaryotes (M00149)
- Cytochrome bc1 complex respiratory unit (M00151)
- Cytochrome c oxidase, prokaryotes (M00155)
- F-type ATPase, prokaryotes and chloroplasts (M00157)
